# De Novo Triacylglycerol Biosynthesis TG(20:0/a-25:0/i-17:0) (SMP0034063, PW034965)

Organism: Homo sapiens
Category: Metabolic

## Reactions
1. NADH + Dihydroxyacetone phosphate + Hydrogen Ion => NAD + Glycerol 3-phosphate; enzyme: Glycerol-3-phosphate dehydrogenase [NAD(+)], cytoplasmic (GPD1)
2. Eicosanoyl-CoA + Glycerol 3-phosphate => Coenzyme A + LPA(20:0/0:0); enzyme: Glycerol-3-phosphate acyltransferase 1, mitochondrial (GPAM)
3. LPA(20:0/0:0) + Anteisopentacosanoyl-CoA => Coenzyme A + PA(20:0/a-25:0); enzyme: 1-acyl-sn-glycerol-3-phosphate acyltransferase alpha (AGPAT1)
4. Water + PA(20:0/a-25:0) => DG(20:0/a-25:0/0:0) + Phosphate; enzyme: Phosphatidate phosphatase LPIN1 (LPIN1)
5. DG(20:0/a-25:0/0:0) + Isoheptadecanoyl-CoA => Coenzyme A + TG(20:0/a-25:0/i-17:0); enzyme: Diacylglycerol O-acyltransferase 1 (DGAT1)

## Linked pathways
Glycolysis via Dihydroxyacetone phosphate

## Proteins
Glycerol-3-phosphate acyltransferase 1, mitochondrial (GPAM, Q9HCL2); Glycerol-3-phosphate dehydrogenase [NAD(+)], cytoplasmic (GPD1, P21695); 1-acyl-sn-glycerol-3-phosphate acyltransferase alpha (AGPAT1, Q99943); Diacylglycerol O-acyltransferase 1 (DGAT1, O75907); Phosphatidate phosphatase LPIN1 (LPIN1, Q14693)

## Metabolites
Anteisopentacosanoyl-CoA; Coenzyme A; DG(20:0/a-25:0/0:0); Dihydroxyacetone phosphate; Eicosanoyl-CoA; Glycerol 3-phosphate; Hydrogen Ion; Isoheptadecanoyl-CoA; LPA(20:0/0:0); NAD; NADH; PA(20:0/a-25:0); Phosphate; TG(20:0/a-25:0/i-17:0); Water

## Summary
A triglyceride (TG, triacylglycerol, TAG, or triacylglyceride) is an ester derived from glycerol and three fatty acids. Triglycerides are the main constituents of body fat in humans and other animals, as well as vegetable fat. They are also present in the blood to enable the bidirectional transference of adipose fat and blood glucose from the liver, and are a major component of human skin oils. (Wikipedia) De novo biosynthesis of triglycerides is also known as the phosphatidic acid pathway, and it is mainly associated with the liver and adipose tissue. All membrane-localized enzymes are coloured dark green in the image. First, dihydroxyacetone phosphate (or glycerone phosphate) from glycolysis is used by the cytosolic enzyme glycerol-3-phosphate dehydrogenase [NAD(+)] to synthesize sn-glycerol 3-phosphate. Second, the mitochondrial outer membrane enzyme glycerol-3-phosphate acyltransferase esterifies an acyl-group to the sn-1 position of sn-glycerol 3-phosphate to form 1-acyl-sn-glycerol 3-phosphate (lysophosphatidic acid or LPA). The next three steps are localized to the endoplasmic reticulum membrane. The enzyme 1-acyl-sn-glycerol-3-phosphate acyltransferase converts LPA into phosphatidic acid (1,2-diacyl-sn-glycerol 3-phosphate) by esterifying an acyl-group to the sn-2 position of the glycerol backbone. Next, magnesium-dependent phosphatidate phosphatase catalyzes the conversion of phosphatidic acid into diacylglycerol. Last, the enzyme diacylglycerol O-acyltransferase synthesizes triacylglycerol from diacylglycerol and a fatty acyl-CoA.

## References
PMID 18238778, PMID 21873652, PMID 16214399, PMID 8944226, PMID 24549054, PMID 7772607, PMID 14702039, PMID 17974005